MDAMB_231 (SysBioChalmers/EnzymeConstrained_humanModels): Pentose phosphate pathway
Organism: Homo sapiens
27 reactions and 24 genes.

1. HMR_4351, EC 5.3.1.6
   ribose-5-phosphate <=> ribulose-5-phosphate  (endoplasmic reticulum)
   Genes: RPIA
   Evidence: PMID 14690456, 14988808, 15234337, 2843500

2. HMR_4354, EC 5.4.2.2, 5.4.2.7
   ribose-1-phosphate <=> ribose-5-phosphate  (cytosol)
   Genes: PGM1 or PGM2
   Evidence: PMID 14953458, 3023765, 5769188, 8050998

3. HMR_4052, EC 2.7.6.1
   ATP + ribose-5-phosphate => AMP + H+ + PRPP  (cytosol)
   Genes: PRPS2 or PRPS1
   Evidence: PMID 11101685, 7572345

4. HMR_4350, EC 2.7.1.15
   ADP + H+ + ribose-5-phosphate <=> ATP + ribose  (cytosol)
   Genes: BABAM2 or RBKS
   Evidence: PMID 13295274, 17618002

5. HMR_4841, EC 1.2.1.5
   H+ + NADH + ribose <=> NAD+ + ribitol  (cytosol)
   Genes: ALDH3B1 or ALDH3A1 or ALDH1A3
   Evidence: PMID 15234337

6. HMR_4352, EC 5.3.1.6
   ribose-5-phosphate <=> ribulose-5-phosphate  (cytosol)
   Genes: RPIA
   Evidence: PMID 14690456, 14988808, 15234337, 2843500

7. HMR_4477, EC 5.1.3.1
   D-xylulose-5-phosphate <=> ribulose-5-phosphate  (cytosol)
   Genes: RPE
   Evidence: PMID 15234337, 234468, 2843500

8. Ribulose 5-Phosphate 3-Epimerase (RPEc), EC 5.1.3.1
   2 ribulose-5-phosphate <=> 2 D-xylulose-5-phosphate  (cytosol)
   Genes: RPE
   Evidence: PMID 4382012, 13575411

9. HMR_4404, EC 2.2.1.1
   D-xylulose-5-phosphate + erythrose-4-phosphate <=> fructose-6-phosphate + GAP  (cytosol)
   Genes: TKT
   Evidence: PMID 234468, 2495942, 2843500, 3089282, 5141430, 7115375, 7154948, 9924800

10. HMR_4565, EC 2.2.1.2
   GAP + sedoheptulose-7-phosphate <=> erythrose-4-phosphate + fructose-6-phosphate  (cytosol)
   Genes: TALDO1
   Evidence: PMID 8549825

11. HMR_4398, EC 4.1.2.4
   2-deoxy-D-ribose-5-phosphate <=> acetaldehyde + GAP  (cytosol)
   Genes: DERA
   Evidence: PMID 4989681, 9226884

12. HMR_4501, EC 2.2.1.1
   D-xylulose-5-phosphate + ribose-5-phosphate <=> GAP + sedoheptulose-7-phosphate  (cytosol)
   Genes: TKT
   Evidence: PMID 13385248, 2495942

13. HMR_4567, EC 2.7.1.11
   ADP + H+ + sedoheptulose-1,7-bisphosphate <=> ATP + sedoheptulose-7-phosphate  (cytosol)
   Genes: PFKP or PFKL or PFKM
   Evidence: PMID 4084320, 4272358

14. HMR_4568, EC 2.7.1.11
   H+ + sedoheptulose-1,7-bisphosphate + UDP <=> sedoheptulose-7-phosphate + UTP  (cytosol)
   Genes: PFKP or PFKL or PFKM
   Evidence: PMID 11945275

15. HMR_4710, EC 5.4.2.7
   2-deoxy-D-ribose-1-phosphate <=> 2-deoxy-D-ribose-5-phosphate  (cytosol)
   Genes: PGM2 or ST20
   Evidence: PMID 3023765

16. HMR_8074, EC 2.7.1.15
   ATP + deoxyribose => 2-deoxy-D-ribose-5-phosphate + ADP + H+  (cytosol)
   Genes: BABAM2 or RBKS

17. HMR_4304, EC 1.1.1.49
   glucose-6-phosphate + NADP+ => glucono-1,5-lactone-6-phosphate + H+ + NADPH  (endoplasmic reticulum)
   Genes: G6PD
   Evidence: PMID 15774558, 16756494, 2753047, 4169027

18. HMR_4623, EC 3.1.1.31
   glucono-1,5-lactone-6-phosphate + H2O => 6-phospho-D-gluconate + H+  (endoplasmic reticulum)
   Genes: H6PD or PGLS
   Evidence: PMID 3858849, 3932573, 6852020, 971315

19. HMR_4473, EC 1.1.1.44
   6-phospho-D-gluconate + NADP+ => CO2 + NADPH + ribulose-5-phosphate  (endoplasmic reticulum)
   Genes: PGD
   Evidence: PMID 12398160, 1504088, 15558954, 16756494, 2753047, 3943305, 6212636, 7194116, 7225115, 7623792

20. HMR_8653, EC 3.1.1.31
   glucono-1,5-lactone-6-phosphate + H+ + NADH <=> glucose-6-phosphate + NAD+  (endoplasmic reticulum)
   Genes: H6PD or PGLS

21. HMR_4306, EC 1.1.1.49
   glucono-1,5-lactone-6-phosphate + H+ + NADPH <=> glucose-6-phosphate + NADP+  (cytosol)
   Genes: G6PD
   Evidence: PMID 15774558, 16756494, 2753047, 4169027

22. Glucose 6-Phosphate Dehydrogenase (G6PDH2c)
   3 glucose-6-phosphate + 3 NADP+ => 3 glucono-1,5-lactone-6-phosphate + 3 H+ + 3 NADPH  (cytosol)
   Genes: G6PD
   Evidence: PMID 4382012, 13575411

23. HMR_4625, EC 3.1.1.31
   glucono-1,5-lactone-6-phosphate + H2O => 6-phospho-D-gluconate + H+  (cytosol)
   Genes: H6PD or PGLS
   Evidence: PMID 3858849, 3932573, 6852020, 971315

24. HMR_4474, EC 1.1.1.44
   6-phospho-D-gluconate + NADP+ => CO2 + NADPH + ribulose-5-phosphate  (cytosol)
   Genes: PGD
   Evidence: PMID 12398160, 1504088, 15558954, 16756494, 2753047, 3943305, 6212636, 7194116, 7225115, 7623792

25. HMR_4476, EC 2.3.1.57
   6-phospho-D-gluconate + ADP + H+ <=> ATP + D-gluconic acid  (cytosol)
   Genes: SAT1 or SAT2
   Evidence: PMID 10978316

26. Phosphogluconate Dehydrogenase (GNDc), EC 1.1.1.44
   3 6-phospho-D-gluconate + 3 NADP+ => 3 CO2 + 3 NADPH + 3 ribulose-5-phosphate  (cytosol)
   Genes: PGD
   Evidence: PMID 4382012, 13575411

27. 6-Phosphogluconolactonase (PGLc), EC 3.1.1.31
   3 glucono-1,5-lactone-6-phosphate + 3 H2O => 3 6-phospho-D-gluconate + 3 H+  (cytosol)
   Genes: PGLS
   Evidence: PMID 4382012, 13575411